Lactobacillus delbrueckii subsp. bulgaricus ATCC BAA-365 (Tjmoutinho/Lactobacillus): Porphyrin and chlorophyll metabolism
Organism: Lactobacillus delbrueckii subsp. bulgaricus
16 reactions and 2 genes.
The model file names no subsystems; reactions are grouped by the subsystem or pathway that their identifiers have in BiGG, VMH, KEGG or MetaCyc, so a group may be only a fragment of its pathway.

1. cobyrinate:L-glutamine amido-ligase (ADP-forming), EC 6.3.5.11
   2 H2O + 2 ATP + 2 L-Glutamine + Cobyrinate <-> 2 ADP + 2 Phosphate + 2 L-Glutamate + 2 H+ + Cob(II)yrinate diamide  (cytosol)
   Genes: 321956_._7_._peg_._184

2. L-Glutamate:tRNA(Glu) ligase (AMP-forming), EC 6.1.1.17, 6.1.1.24
   ATP + L-Glutamate + tRNA-Glu -> PPi + AMP + H+ + L-Glutamyl-tRNA-Glu  (cytosol)
   Genes: 321956_._7_._peg_._1536

3. ATP:cobinamide Cobeta-adenosyltransferase, EC 2.5.1.17
   ATP + H+ + Cobinamide -> Triphosphate + Adenosyl cobinamide  (cytosol)

4. Adenosyl cobinamide kinase, EC 2.7.1.156
   ATP + Adenosyl cobinamide -> ADP + H+ + Adenosyl cobinamide phosphate  (cytosol)

5. Adenosyl cobinamide phosphate guanyltransferase, EC 2.7.7.62
   GTP + Adenosyl cobinamide phosphate -> PPi + H+ + Adenosylcobinamide-GDP  (cytosol)

6. Adenosylcobalamin 5'-phosphate synthase, EC 2.7.8.26
   alpha-Ribazole + Adenosylcobinamide-GDP -> H+ + GMP + Calomide  (cytosol)

7. protoheme ferro-lyase (protoporphyrin-forming), EC 4.99.1.1
   Heme + 2 H+ -> Protoporphyrin + Fe2+  (cytosol)

8. Protoporphyrinogen-IX:oxygen oxidoreductase, EC 1.3.3.4
   6 H2O + 2 Protoporphyrin -> 3 O2 + 2 ProtoporphyrinogenIX  (cytosol)

9. Coproporphyrinogen:oxygen oxidoreductase(decarboxylating), EC 1.3.3.3
   2 H2O + 2 CO2 + ProtoporphyrinogenIX -> O2 + 2 H+ + CoproporphyrinogenIII  (cytosol)

10. Uroporphyrinogen-III carboxy-lyase, EC 4.1.1.37
   4 CO2 + CoproporphyrinogenIII -> 4 H+ + UroporphyrinogenIII  (cytosol)

11. S-Adenosyl-L-methionine:uroporphyrin-III C-methyltransferase, EC 2.1.1.107
   2 S-Adenosyl-L-methionine + UroporphyrinogenIII -> 2 S-Adenosyl-homocysteine + H+ + Precorrin 2  (cytosol)

12. S-Adenosyl-L-methionine:uroporphyrin-III C-methyltransferase, EC 1.3.1.76
   NAD + Precorrin 2 -> NADH + 2 H+ + Sirohydrochlorin  (cytosol)

13. S-Adenosyl-L-methionine:uroporphyrin-III C-methyltransferase, EC 4.99.1.4
   Sirohydrochlorin + Fe2+ -> 2 H+ + Siroheme  (cytosol)

14. Nicotinate-nucleotide:dimethylbenzimidazole phospho-D-ribosyltransferase, EC 2.4.2.21
   Nicotinate ribonucleotide + Dimethylbenzimidazole -> H+ + Niacin + alpha-Ribazole 5'-phosphate  (cytosol)

15. alpha-ribazole 5-phosphate phosphatase, EC 3.1.3.73
   H2O + alpha-Ribazole 5'-phosphate -> Phosphate + alpha-Ribazole  (cytosol)

16. Fe(II):oxygen oxidoreductase, EC 1.16.3.1
   2 H2O + 4 fe3 -> O2 + 4 H+ + 4 Fe2+  (cytosol)